Cardiolipin Biosynthesis CL(i-12:0/a-17:0/i-21:0/24:0) (SMP0420365)

Organism: Mus musculus
Category: Metabolite Pathway / Metabolic

Summary
Cardiolipin (CL) is an important component of the inner mitochondrial membrane where it constitutes about 20% of the total lipid composition. It is essential for the optimal function of numerous enzymes that are involved in mitochondrial energy metabolism (Wikipedia). Cardiolipin biosynthesis occurs mainly in the mitochondria, but there also exists an alternative synthesis route for CDP-diacylglycerol that takes place in the endoplasmic reticulum. This second route may supplement this pathway. All membrane-localized enzymes are coloured dark green in the image. First, dihydroxyacetone phosphate (or glycerone phosphate) from glycolysis is used by the cytosolic enzyme glycerol-3-phosphate dehydrogenase [NAD(+)] to synthesize sn-glycerol 3-phosphate. Second, the mitochondrial outer membrane enzyme glycerol-3-phosphate acyltransferase esterifies an acyl-group to the sn-1 position of sn-glycerol 3-phosphate to form 1-acyl-sn-glycerol 3-phosphate (lysophosphatidic acid or LPA). Third, the enzyme 1-acyl-sn-glycerol-3-phosphate acyltransferase converts LPA into phosphatidic acid (PA or 1,2-diacyl-sn-glycerol 3-phosphate) by esterifying an acyl-group to the sn-2 position of the glycerol backbone. PA is then transferred to the inner mitochondrial membrane to continue cardiolipin synthesis. Fourth, magnesium-dependent phosphatidate cytidylyltransferase catalyzes the conversion of PA into CDP-diacylglycerol. Fifth, CDP-diacylglycerol--glycerol-3-phosphate 3-phosphatidyltransferase synthesizes phosphatidylglycerophosphate (PGP). Sixth, phosphatidylglycerophosphatase and protein-tyrosine phosphatase dephosphorylates PGP to form phosphatidylglycerol (PG). Last, cardiolipin synthase catalyzes the synthesis of cardiolipin by transferring a phosphatidyl group from a second CDP-diacylglycerol to PG. It requires a divalent metal cation cofactor.

Reactions among these elements
1. Dihydroxyacetone phosphate + NADH => Glycerol 3-phosphate + NAD; enzyme: Glycerol-3-phosphate dehydrogenase [NAD(+)], cytoplasmic (Gpd1)
2. Isododecanoyl-CoA + Glycerol 3-phosphate => Coenzyme A + LysoPA(i-12:0/0:0); enzyme: Glycerol-3-phosphate acyltransferase
3. LysoPA(i-12:0/0:0) + Anteisoheptadecanoyl-CoA => PA(i-12:0/a-17:0) + Coenzyme A; enzyme: 1-Acyl-sn-glycerol-3-phosphate acyltransferase epsilon
4. Cytidine triphosphate + PA(i-12:0/a-17:0) => Pyrophosphate + CDP-DG(i-12:0/a-17:0); enzyme: Phosphatidate cytidylyltransferase 2
5. CDP-DG(i-12:0/a-17:0) + Glycerol 3-phosphate => PGP(i-12:0/a-17:0) + Cytidine monophosphate; enzyme: CDP-diacylglycerol--glycerol-3-phosphate 3-phosphatidyltransferase, mitochondrial

Proteins
Glycerol-3-phosphate dehydrogenase [NAD(+)], cytoplasmic (Gpd1, P13707); Glycerol-3-phosphate dehydrogenase [NAD(+)], cytoplasmic (Gpd1, Q5DTS5); 1-Acyl-sn-glycerol-3-phosphate acyltransferase epsilon (Agpat5, Q9D1E8); 1-acyl-sn-glycerol-3-phosphate acyltransferase epsilon (Agpat5, Q8CGN6); Phosphatidate cytidylyltransferase 2 (Cds2, Q99L43); Phosphatidate cytidylyltransferase 2 (Cds2, Q6NSU1); CDP-diacylglycerol--glycerol-3-phosphate 3-phosphatidyltransferase, mitochondrial (Pgs1, Q8BHF7); CDP-diacylglycerol--glycerol-3-phosphate 3-phosphatidyltransferase, mitochondrial (Pgs1, Q8R4R7); Phosphatidylglycerophosphatase and protein-tyrosine phosphatase 1 (Ptpmt1, Q66GT5); Phosphatidylglycerophosphatase and protein-tyrosine phosphatase 1 (Ptpmt1, Q9D622); Glycerol-3-phosphate acyltransferase; Cardiolipin synthase

Genes in the diagram
Gpam, Crls1

Metabolites
Anteisoheptadecanoyl-CoA; CDP-DG(i-12:0/a-17:0); Coenzyme A; Cytidine monophosphate; Cytidine triphosphate; Dihydroxyacetone phosphate; Glycerol 3-phosphate; Hydrogen Ion; Isododecanoyl-CoA; LysoPA(i-12:0/0:0); NAD; NADH; PA(i-12:0/a-17:0); PG(16:0/16:0); PGP(i-12:0/a-17:0); Phosphate; Pyrophosphate; Water

References
PMID 3027100, PMID 3755721, PMID 3015943, PMID 1721057, PMID 16682971, PMID 16141072